phaeogem Ectocarpus sp3 FEMALE: photosynthesis light reactions
Organism: Ectocarpus
3 reactions and 11 genes.

- H+ + 2 a reduced ferredoxin [iron-sulfur] cluster + NADP+ <=> 2 an oxidized ferredoxin [iron-sulfur] cluster + NADPH in the extracellular. NADP+:ferredoxin oxidoreductase, encoded by (Ecto_sp3_F_contig63_14338_1) or (Ecto_sp3_F_contig9458_17570_1) or (Ecto_sp3_F_contig974_17808_1) or (Ecto_sp3_F_contig81_16282_1) or (Ecto_sp3_F_contig4061_10891_1).
- a plastoquinol [cytosol] + 2 an oxidized plastocyanin [cytosol] + 2 H+ [extracellular] => a plastoquinone [cytosol] + 2 a reduced plastocyanin [cytosol] + 4 H+ [cytosol]. Q-cycle, encoded by (Ecto_sp3_F_contig6307_14352_1) or (Ecto_sp3_F_contig1441_3197_1) or (Ecto_sp3_F_contig6307_14352_1 and Ecto_sp3_F_contig1441_3197_1).
- hν [cytosol] + 2 a plastoquinone [cytosol] + 4 H+ [extracellular] + 2 H2O [cytosol] => 2 a plastoquinol [cytosol] + 4 H+ [cytosol] + dioxygen [cytosol]. H2O:plastoquinone reductase (light-dependent), encoded by (Ecto_sp3_F_contig3884_10579_1) or (Ecto_sp3_F_contig8996_17165_1 and Ecto_sp3_F_contig2652_7960_1) or (Ecto_sp3_F_contig10700_660_1).

Genes: Ecto_sp3_F_contig63_14338_1, Ecto_sp3_F_contig9458_17570_1, Ecto_sp3_F_contig974_17808_1, Ecto_sp3_F_contig81_16282_1, Ecto_sp3_F_contig4061_10891_1, Ecto_sp3_F_contig6307_14352_1, Ecto_sp3_F_contig1441_3197_1, Ecto_sp3_F_contig3884_10579_1, Ecto_sp3_F_contig8996_17165_1, Ecto_sp3_F_contig2652_7960_1, Ecto_sp3_F_contig10700_660_1